Cardiolipin Biosynthesis CL(a-13:0/21:0/21:0/25:0) (SMP0338803)

Organism: Mus musculus
Category: Metabolite Pathway / Metabolic

Summary:
Cardiolipin (CL) is an important component of the inner mitochondrial membrane where it constitutes about 20% of the total lipid composition. It is essential for the optimal function of numerous enzymes that are involved in mitochondrial energy metabolism (Wikipedia). Cardiolipin biosynthesis occurs mainly in the mitochondria, but there also exists an alternative synthesis route for CDP-diacylglycerol that takes place in the endoplasmic reticulum. This second route may supplement this pathway. All membrane-localized enzymes are coloured dark green in the image. First, dihydroxyacetone phosphate (or glycerone phosphate) from glycolysis is used by the cytosolic enzyme glycerol-3-phosphate dehydrogenase [NAD(+)] to synthesize sn-glycerol 3-phosphate. Second, the mitochondrial outer membrane enzyme glycerol-3-phosphate acyltransferase esterifies an acyl-group to the sn-1 position of sn-glycerol 3-phosphate to form 1-acyl-sn-glycerol 3-phosphate (lysophosphatidic acid or LPA). Third, the enzyme 1-acyl-sn-glycerol-3-phosphate acyltransferase converts LPA into phosphatidic acid (PA or 1,2-diacyl-sn-glycerol 3-phosphate) by esterifying an acyl-group to the sn-2 position of the glycerol backbone. PA is then transferred to the inner mitochondrial membrane to continue cardiolipin synthesis. Fourth, magnesium-dependent phosphatidate cytidylyltransferase catalyzes the conversion of PA into CDP-diacylglycerol. Fifth, CDP-diacylglycerol--glycerol-3-phosphate 3-phosphatidyltransferase synthesizes phosphatidylglycerophosphate (PGP). Sixth, phosphatidylglycerophosphatase and protein-tyrosine phosphatase dephosphorylates PGP to form phosphatidylglycerol (PG). Last, cardiolipin synthase catalyzes the synthesis of cardiolipin by transferring a phosphatidyl group from a second CDP-diacylglycerol to PG. It requires a divalent metal cation cofactor.

References:
PMID 3027100, PMID 3755721, PMID 3015943, PMID 1721057, PMID 16682971, PMID 16141072